AGORA 1.03 Bacteroides salyersiae WAL 10018 = DSM 18765 = JCM 12988: Glyoxylate and dicarboxylate metabolism
Organism: Bacteroides salyersiae WAL 10018 = DSM 18765 = JCM 12988
6 reactions and 10 genes.

1. Glycoaldehyde:CO2 ligase
   carbon dioxide + glycolaldehyde => proton + 3-hydroxypyruvate  (cytosol)
   Genes: g.29562.CDS.2847

2. Glycerate Kinase, EC 2.7.1.165, 2.7.1.31
   ATP + D-glycerate => D-Glycerate 2-phosphate + ADP + proton  (cytosol)
   Genes: g.29562.CDS.739

3. Glycolate dehydrogenase (NAD), EC 1.1.1.26, 1.1.1.29, 1.1.1.79
   glyoxylate + proton + Nicotinamide adenine dinucleotide - reduced => glycolate + Nicotinamide adenine dinucleotide  (cytosol)
   Genes: (g.29562.CDS.520 and g.29562.CDS.520) or g.29562.CDS.520

4. Glycolate Dehydrogenase (NADP), EC 1.1.1.79
   glyoxylate + proton + Nicotinamide adenine dinucleotide phosphate - reduced => glycolate + Nicotinamide adenine dinucleotide phosphate  (cytosol)
   Genes: g.29562.CDS.520 and g.29562.CDS.520

5. lacaldehyde reductase (S-propane-1,2-diol forming), EC 1.1.1.77
   proton + (S)-lactaldehyde + Nicotinamide adenine dinucleotide - reduced <=> (S)-propane-1,2-diol + Nicotinamide adenine dinucleotide  (cytosol)
   Genes: (g.29562.CDS.1358 or g.29562.CDS.1789 or g.29562.CDS.1675) or (g.29562.CDS.1789 or g.29562.CDS.1358 or g.29562.CDS.1675)

6. Phosphoglycolate Phosphatase, EC 3.1.3.18
   2-phosphonatoglycolate(3-) + Water => glycolate + hydrogenphosphate  (cytosol)
   Genes: g.29562.CDS.3369 or g.29562.CDS.4255 or g.29562.CDS.1259 or g.29562.CDS.224

Genes: g.29562.CDS.2847, g.29562.CDS.739, g.29562.CDS.520, g.29562.CDS.1358, g.29562.CDS.1789, g.29562.CDS.1675, g.29562.CDS.3369, g.29562.CDS.4255, g.29562.CDS.1259, g.29562.CDS.224